A KEGG organism pathway
Organism: Rhodococcus sp. D-6 (Prokaryotes > Bacteria > Actinomycetota > Rhodococcus)
Derived from the reference map by orthology, which does not show that the pathway is active here.

[Reaction sequence 1]
(1) 5-Phospho-alpha-D-ribose 1-diphosphate <=> 1-(5-Phospho-D-ribosyl)-ATP. 1-(5-Phospho-D-ribosyl)-ATP + Diphosphate <=> ATP + 5-Phospho-alpha-D-ribose 1-diphosphate (R01071, EC 2.4.2.17). Catalysed by ATP phosphoribosyltransferase: hisG (RBB84_08110).
(2) 1-(5-Phospho-D-ribosyl)-ATP => Phosphoribosyl-AMP. 1-(5-Phospho-D-ribosyl)-ATP + H2O <=> Phosphoribosyl-AMP + Diphosphate (R04035, EC 3.6.1.31). Catalysed by phosphoribosyl-ATP pyrophosphohydrolase: RBB84_08105.
(3) Phosphoribosyl-AMP => 5-(5-Phospho-D-ribosylaminoformimino)-1-(5-phosphoribosyl)-imidazole-4-carboxamide. Phosphoribosyl-AMP + H2O <=> 5-(5-Phospho-D-ribosylaminoformimino)-1-(5-phosphoribosyl)-imidazole-4-carboxamide (R04037, EC 3.5.4.19). Catalysed by phosphoribosyl-AMP cyclohydrolase: hisI (RBB84_09275).
(4) 5-(5-Phospho-D-ribosylaminoformimino)-1-(5-phosphoribosyl)-imidazole-4-carboxamide <=> N-(5'-Phospho-D-1'-ribulosylformimino)-5-amino-1-(5''-phospho-D-ribosyl)-4-imidazolecarboxamide (R04640, EC 5.3.1.16). Catalysed by phosphoribosyl isomerase A: priA (RBB84_09290).
(5) N-(5'-Phospho-D-1'-ribulosylformimino)-5-amino-1-(5''-phospho-D-ribosyl)-4-imidazolecarboxamide => D-erythro-1-(Imidazol-4-yl)glycerol 3-phosphate. N-(5'-Phospho-D-1'-ribulosylformimino)-5-amino-1-(5''-phospho-D-ribosyl)-4-imidazolecarboxamide + L-Glutamine <=> D-erythro-1-(Imidazol-4-yl)glycerol 3-phosphate + 1-(5'-Phosphoribosyl)-5-amino-4-imidazolecarboxamide + L-Glutamate (R04558, EC 4.3.2.10). Catalysed by imidazole glycerol-phosphate synthase subunit HisF: hisF (RBB84_09280); imidazole glycerol-phosphate synthase subunit HisH: hisH (RBB84_09310).
(6) D-erythro-1-(Imidazol-4-yl)glycerol 3-phosphate => 3-(Imidazol-4-yl)-2-oxopropyl phosphate. D-erythro-1-(Imidazol-4-yl)glycerol 3-phosphate <=> 3-(Imidazol-4-yl)-2-oxopropyl phosphate + H2O (R03457, EC 4.2.1.19). Catalysed by imidazoleglycerol-phosphate dehydratase: hisB (RBB84_09325).
(7) 3-(Imidazol-4-yl)-2-oxopropyl phosphate <=> L-Histidinol phosphate. L-Histidinol phosphate + 2-Oxoglutarate <=> 3-(Imidazol-4-yl)-2-oxopropyl phosphate + L-Glutamate (R03243, EC 2.6.1.9). Catalysed by histidinol-phosphate aminotransferase: RBB84_09330, hisC (RBB84_22270).
(8) L-Histidinol phosphate => L-Histidinol. L-Histidinol phosphate + H2O <=> L-Histidinol + Orthophosphate (R03013, EC 3.1.3.15). Catalysed by histidinol-phosphatase: hisN (RBB84_11180).
(9) L-Histidinol => L-Histidinal. L-Histidinol + NAD+ <=> L-Histidinal + NADH + H+ (R03012, EC 1.1.1.23). Catalysed by histidinol dehydrogenase: hisD (RBB84_09335).
(10) L-Histidinal => L-Histidine. L-Histidinal + H2O + NAD+ <=> L-Histidine + NADH + H+ (R01163, EC 1.1.1.23). Catalysed by histidinol dehydrogenase: hisD.

[Reaction sequence 2 (genes listed for only part of it)]
(1) L-Glutamate + L-Cysteine => gamma-L-Glutamyl-L-cysteine. ATP + L-Glutamate + L-Cysteine <=> ADP + Orthophosphate + gamma-L-Glutamyl-L-cysteine (R00894, EC 6.3.2.2). Catalysed by glutamate---cysteine ligase: egtA (RBB84_01270).
(2) New starting compound: L-Histidine => Hercynine. L-Histidine + 3 S-Adenosyl-L-methionine + H+ <=> Hercynine + 3 S-Adenosyl-L-homocysteine (R01169, EC 2.1.1.44). Catalysed by L-histidine Nalpha-methyltransferase: egtD (RBB84_01285).
(3) gamma-L-Glutamyl-L-cysteine + Hercynine => gamma-L-Glutamyl-S-(hercyn-2-yl)-L-cysteine S-oxide. Hercynine + gamma-L-Glutamyl-L-cysteine + Oxygen <=> gamma-L-Glutamyl-S-(hercyn-2-yl)-L-cysteine S-oxide + H2O (R11013, EC 1.14.99.50). Catalysed by gamma-glutamyl hercynylcysteine S-oxide synthase: egtB (RBB84_01275).
(4) gamma-L-Glutamyl-S-(hercyn-2-yl)-L-cysteine S-oxide => S-(Hercyn-2-yl)-L-cysteine S-oxide. gamma-L-Glutamyl-S-(hercyn-2-yl)-L-cysteine S-oxide + H2O <=> S-(Hercyn-2-yl)-L-cysteine S-oxide + L-Glutamate (R11021, EC 3.5.1.118). Catalysed by gamma-glutamyl hercynylcysteine S-oxide hydrolase: egtC (RBB84_01280).
(5) S-(Hercyn-2-yl)-L-cysteine S-oxide => Ergothioneine. Reaction R11023. No gene is listed for this step.

[Further reactions]
- Imidazole-4-acetaldehyde => Imidazole-4-acetate. Imidazole-4-acetaldehyde + NAD+ + H2O <=> Imidazole-4-acetate + NADH + H+ (R04065, EC 1.2.1.3). Catalysed by aldehyde dehydrogenase (NAD+): RBB84_02370, RBB84_03780, RBB84_07240, RBB84_16360.

The pathway described above: Histidine metabolism - Rhodococcus sp. D-6
KEGG pathway rhox00340
Class: Metabolism > Amino acid metabolism

[Modules complete in this genome]
- Histidine biosynthesis, PRPP => histidine (M00026)
